Aromatic Compound degradation in an organism or community that the file does not name
Subsystem of SRR9205694.asm1 (Gibbons-Lab/2021_microbiome_course_data), a genome-scale metabolic model of an organism or community that the file does not name. It holds 4 reactions and 2 genes.
The model file names no subsystems; reactions are grouped by the subsystem or pathway that their identifiers have in BiGG, VMH, KEGG or MetaCyc, so a group may be only a fragment of its pathway.

- ATP + Benzoate + CoA + 4 H+ -> AMP + Benzoyl-CoA + Diphosphate in the cytosol. Benzoate CoA ligase (EC 6.2.1.25), encoded by k141_19_50. Rhea 10132, 10133; KEGG R01422; MetaNetX MNXR96223.
- Benzoate + 4 H+ + Succinyl-CoA <-> Benzoyl-CoA + Succinate in the cytosol. Succinyl:benzoate CoA transferase, encoded by k141_58_4. MetaNetX MNXR104614.
- 4-Hydroxybenzoate + Succinyl-CoA <-> 4 hydroxybenoyl CoA + Succinate in the cytosol. Succinyl:4-hydroxybenzoate CoA transferase, encoded by k141_58_4. MetaNetX MNXR104615.
- 4-Hydroxybenzoate + ATP + CoA -> 4 hydroxybenoyl CoA + AMP + Diphosphate in the cytosol. 4-hydroxybenzoate--coenzyme A ligase (EC 6.2.1.27), encoded by k141_19_50. Rhea 23116, 23117; KEGG R01300; MetaNetX MNXR96224.

Genes: k141_19_50, k141_58_4